ModelinRefCondition_acg5sa_c (bgoli/cbmpy-dev): Riboflavin metabolism
Organism: an organism or community that the file does not name
3 reactions.
The model file names no subsystems; reactions are grouped by the subsystem or pathway that their identifiers have in BiGG, VMH, KEGG or MetaCyc, so a group may be only a fragment of its pathway.

1. acid phosphatase (FMN), EC 3.1.3.102, 3.1.3.2
   H2O + FMN => Phosphate + Riboflavin  (cytosol)

2. GTP cyclohydrolase II
   3 H2O + GTP => 2 H+ + Diphosphate + Formate + 2,5-Diamino-6-hydroxy-4-(5'-phosphoribosylamino)-pyrimidine  (cytosol)

3. diaminohydroxyphosphoribosylaminopyrimidine deaminase
   H+ + H2O + 2,5-Diamino-6-hydroxy-4-(5'-phosphoribosylamino)-pyrimidine => Ammonium + 5-Amino-6-(5'-phosphoribosylamino)uracil  (cytosol)